Gut microbiome atlas model msp_0689: Valine, leucine and isoleucine biosynthesis
Organism: Clostridiales bacterium UBA1701 / Clostridia bacterium CIM:MAG 26 (metagenomic species pangenome msp_0689)
3 reactions.
The model file names no subsystems; reactions are grouped by the subsystem or pathway that their identifiers have in BiGG, VMH, KEGG or MetaCyc, so a group may be only a fragment of its pathway.

1. 3-Carboxy-3-hydroxy-4-methylpentanoate 3-methyl-2-oxobutanoate-lyase (rxn00902), EC 2.3.3.13, 4.1.3.12
   H2O + Acetyl-CoA + 3-Methyl-2-oxobutanoate -> CoA + H+ + 2-Isopropylmalate  (cytosol)

2. (R)-2,3-Dihydroxy-3-methylpentanoate hydro-lyase (rxn03437), EC 4.2.1.9
   2,3-Dihydroxy-3-methylvalerate -> H2O + 3MOP  (cytosol)

3. 2-aceto-2-hydroxybutanoate synthase (rxn08043), EC 4.1.3.18
   Pyruvate + H+ + 2-Oxobutyrate -> CO2 + 2-Aceto-2-hydroxybutanoate  (cytosol)